Cysteine Metabolism in Pseudomonas putida KT2440
Subsystem of m9-EX_T4hcinnm_e:2.02-EX_fer_e:1.4505Context_Model (extrevaro/e-merlin), a genome-scale metabolic model of Pseudomonas putida KT2440. It holds 9 reactions and 17 genes.
The model file names no subsystems; reactions are grouped by the subsystem or pathway that their identifiers have in BiGG, VMH, KEGG or MetaCyc, so a group may be only a fragment of its pathway.

- Cys Gly C5H10N2O3S + H2O -> L-Cysteine + Glycine in the cytosol. Alanyl aminopeptidase (cys-gly) (EC 3.4.11.1, 3.4.11.2, 3.4.11.23), encoded by PP_0980 or PP_2017.
- 3-Sulfino-L-alanine + 2 H+ -> L-Alanine + Sulfur dioxide in the cytosol. L-cysteine sulfinic acid desulfurase (EC 4.1.1.12, 4.4.1.1), encoded by PP_1529.
- 3'-Phosphoadenylyl sulfate + Reduced thioredoxin -> 2 H+ + Adenosine 3',5'-bisphosphate + Sulfite + Oxidized thioredoxin in the cytosol. Phosphoadenylyl-sulfate reductase (thioredoxin) (EC 1.8.4.8), encoded by (PP_0510 and PP_2328) or (PP_2328 and PP_5069) or (PP_2328 and PP_5215).
- 5 H+ + 3 NADPH + Sulfite -> 3 H2O + Hydrogen sulfide + 3 NADP+ in the cytosol. Sulfite reductase (NADPH2) (EC 1.8.1.2), encoded by PP_0860 and PP_2371.
- O-Acetyl-L-serine + Hydrogen sulfide -> Acetate + L-Cysteine + H+ in the cytosol. Cysteine synthase (EC 2.5.1.47, 2.5.1.65), encoded by PP_1654 or PP_4571.
- Glutaredoxin (reduced) + 3'-Phosphoadenylyl sulfate -> Glutaredoxin (oxidized) + 2 H+ + Adenosine 3',5'-bisphosphate + Sulfite in the cytosol. Phosphoadenylyl-sulfate reductase (glutaredoxin) (EC 1.8.4.8), encoded by (PP_2328 and PP_2958) or (PP_2328 and PP_5054).
- Acetyl-CoA + L-Serine <-> O-Acetyl-L-serine + CoA in the cytosol. Serine O-acetyltransferase (EC 2.3.1.30), encoded by PP_0228 or PP_0840.
- O-Acetyl-L-serine + Thiosulfate -> Acetate + S-Sulfo-L-cysteine in the cytosol. O-acetyl-L-serine sulfhydrylase (EC 2.5.1.47), encoded by PP_1654.
- Acetyl-CoA + L-Serine -> O-Acetyl-L-serine + CoA in the cytosol. Serine O-acetyltransferase (EC 2.3.1.30), encoded by PP_0228 or PP_0840 or PP_1110 or PP_3136.

Genes: PP_0980, PP_2017, PP_1654, PP_4571, PP_1529, PP_0510, PP_2328, PP_5069, PP_5215, PP_2958, PP_5054, PP_0228, PP_0840, PP_0860, PP_2371, PP_1110, PP_3136